Pathway: Biosynthesis of secondary metabolites - Dehalococcoides mccartyi 195 (part 2 of 2)
KEGG pathway det01110
Organism: Dehalococcoides mccartyi 195 (Prokaryotes > Bacteria > Chloroflexota > Dehalococcoides)
Derived from the reference map by orthology, which does not show that the pathway is active here.

Further reactions:
* 2-Methoxy-6-all-trans-polyprenyl-1,4-benzoquinol <=> 5-Methoxy-2-methyl-3-(all-trans-polyprenyl)benzene-1,4-diol. S-Adenosyl-L-methionine + 2-Methoxy-6-all-trans-polyprenyl-1,4-benzoquinol <=> S-Adenosyl-L-homocysteine + 5-Methoxy-2-methyl-3-(all-trans-polyprenyl)benzene-1,4-diol (R09737, EC 2.1.1.201). Catalysed by demethylmenaquinone methyltransferase / 2-methoxy-6-polyprenyl-1,4-benzoquinol methylase: DET0398, DET0399.
* D-Fructose 6-phosphate <=> D-Mannose 6-phosphate. D-Mannose 6-phosphate <=> D-Fructose 6-phosphate (R00772, EC 5.3.1.8). Catalysed by glucose/mannose-6-phosphate isomerase: DET0509.
* D-Mannose 1-phosphate <=> GDP-mannose. GTP + D-Mannose 1-phosphate <=> Diphosphate + GDP-mannose (R00885, EC 2.7.7.13). Catalysed by mannose-1-phosphate guanylyltransferase: DET1208.
* Anthraniloyl-CoA <=> 2-Methylquinolin-4-ol. Anthraniloyl-CoA + 2 Malonyl-CoA <=> 2-Methylquinolin-4-ol + 3 CO2 + 3 CoA (R12049, EC 2.3.1.-). Catalysed by acyl carrier protein: acpP (DET1279).
* Indoleglycerol phosphate <=> Indole. Indoleglycerol phosphate <=> Indole + D-Glyceraldehyde 3-phosphate (R02340, EC 4.2.1.20). Catalysed by tryptophan synthase alpha chain: trpA; tryptophan synthase beta chain: trpB; tryptophan synthase beta chain: DET1035.
* L-Methionine <=> S-Adenosyl-L-methionine. Orthophosphate + Diphosphate + S-Adenosyl-L-methionine <=> ATP + L-Methionine + H2O (R00177, EC 2.5.1.6). Catalysed by S-adenosylmethionine synthetase: metK-1 (DET0067), metK-2 (DET0512).
* Acetyl-CoA + Oxaloacetate <=> Citrate. Citrate + CoA <=> Acetyl-CoA + H2O + Oxaloacetate (R00351, EC 2.3.3.3). Catalysed by citrate (Re)-synthase: DET1614.
* (S)-Malate <=> Oxaloacetate. (S)-Malate + NAD+ <=> Oxaloacetate + NADH + H+ (R00342, EC 1.1.1.37). Catalysed by malate dehydrogenase: mdh (DET0451).
* D-Glucose 1-phosphate <=> dTDP-glucose. dTTP + D-Glucose 1-phosphate <=> Diphosphate + dTDP-glucose (R02328, EC 2.7.7.24). Catalysed by glucose-1-phosphate thymidylyltransferase: DET0530; UDP-N-acetylglucosamine diphosphorylase / glucose-1-phosphate thymidylyltransferase / UDP-N-acetylgalactosamine diphosphorylase / glucosamine-1-phosphate N-acetyltransferase / galactosamine-1-phosphate N-acetyltransferase: DET0529.
* Chorismate <=> Prephenate (R01715, EC 5.4.99.5). Catalysed by chorismate mutase / prephenate dehydratase: tyrA (DET0461).
* Prephenate <=> Phenylpyruvate. Prephenate <=> Phenylpyruvate + H2O + CO2 (R01373, EC 4.2.1.51). Catalysed by prephenate dehydratase: pheA (DET1547); chorismate mutase / prephenate dehydratase: tyrA.
* Phenylpyruvate <=> L-Phenylalanine. L-Phenylalanine + 2-Oxoglutarate <=> Phenylpyruvate + L-Glutamate (R00694, EC 2.6.1.9). Catalysed by histidinol-phosphate aminotransferase: DET0655, DET0689, hisC.
* L-Arogenate <=> L-Phenylalanine. L-Arogenate <=> L-Phenylalanine + H2O + CO2 (R00691, EC 4.2.1.51). Catalysed by prephenate dehydratase: pheA; chorismate mutase / prephenate dehydratase: tyrA.
* trans,trans-Farnesyl diphosphate <=> di-trans,poly-cis-Undecaprenyl diphosphate. trans,trans-Farnesyl diphosphate + 8 Isopentenyl diphosphate <=> di-trans,poly-cis-Undecaprenyl diphosphate + 8 Diphosphate (R06447, EC 2.5.1.31). Catalysed by undecaprenyl diphosphate synthase: uppS (DET0373).
* trans,trans-Farnesyl diphosphate <=> all-trans-Octaprenyl diphosphate. trans,trans-Farnesyl diphosphate + 5 Isopentenyl diphosphate <=> all-trans-Octaprenyl diphosphate + 5 Diphosphate (R09248, EC 2.5.1.90). Catalysed by octaprenyl-diphosphate synthase: hepT (DET0389).
* Acyl-carrier protein + Malonyl-CoA <=> Malonyl-[acyl-carrier protein]. Malonyl-CoA + Acyl-carrier protein <=> CoA + Malonyl-[acyl-carrier protein] (R01626, EC 2.3.1.39). Catalysed by [acyl-carrier-protein] S-malonyltransferase: fabD (DET1276).
* Acetate <=> Acetyl-CoA. ATP + Acetate + CoA <=> AMP + Diphosphate + Acetyl-CoA (R00235, EC 6.2.1.1). Catalysed by acetyl-CoA synthetase: acs (DET1209).
* Malonyl-CoA <=> Dodecanoyl-[acyl-carrier protein]. Malonyl-CoA + Acetyl-CoA <=> Dodecanoyl-[acyl-carrier protein] (R11671). Catalysed by 3-oxoacyl-[acyl-carrier protein] reductase: fabG (DET1277); enoyl-[acyl-carrier protein] reductase I: DET1272; [acyl-carrier-protein] S-malonyltransferase: fabD.
* Pyruvate <=> Phosphoenolpyruvate. ATP + Pyruvate + H2O <=> AMP + Phosphoenolpyruvate + Orthophosphate (R00199, EC 2.7.9.2). Catalysed by pyruvate, water dikinase: ppsA (DET0554).
* Pyruvate <=> Acetyl-CoA. 2 Reduced ferredoxin + Acetyl-CoA + CO2 + 2 H+ <=> 2 Oxidized ferredoxin + Pyruvate + CoA (R01196, EC 1.2.7.1). Catalysed by pyruvate ferredoxin oxidoreductase alpha subunit: porA (DET0726); pyruvate ferredoxin oxidoreductase beta subunit: porB (DET0727); pyruvate ferredoxin oxidoreductase delta subunit: porD (DET0725); pyruvate ferredoxin oxidoreductase gamma subunit: porG (DET0724).
* L-Tyrosine <=> 3-(4-Hydroxyphenyl)pyruvate. L-Tyrosine + 2-Oxoglutarate <=> 3-(4-Hydroxyphenyl)pyruvate + L-Glutamate (R00734, EC 2.6.1.9). Catalysed by histidinol-phosphate aminotransferase: DET0655, DET0689, hisC.
* Dimethylallyl diphosphate <=> tRNA containing 6-isopentenyladenosine. Dimethylallyl diphosphate + tRNA adenine <=> Diphosphate + tRNA containing 6-isopentenyladenosine (R01122, EC 2.5.1.75). Catalysed by tRNA dimethylallyltransferase: miaA (DET0741).
* Dimethylallyl diphosphate <=> 1-Hydroxy-2-methyl-2-butenyl 4-diphosphate. Dimethylallyl diphosphate + 2 Oxidized ferredoxin + H2O <=> 1-Hydroxy-2-methyl-2-butenyl 4-diphosphate + 2 Reduced ferredoxin + 2 H+ (R08210, EC 1.17.7.4). Catalysed by 4-hydroxy-3-methylbut-2-en-1-yl diphosphate reductase: ispH.
* L-Glutamate <=> 2-Oxoglutarate. 2 L-Glutamate + NADP+ <=> L-Glutamine + 2-Oxoglutarate + NADPH + H+ (R00114, EC 1.4.1.13). Catalysed by glutamate synthase (NADPH) small chain: gltA (DET0038).
* L-Glutamate <=> L-Glutamyl 5-phosphate. ATP + L-Glutamate <=> ADP + L-Glutamyl 5-phosphate (R00239, EC 2.7.2.11). Catalysed by glutamate 5-kinase: proB (DET1282).
* L-Glutamate <=> N-Acetyl-L-glutamate. Acetyl-CoA + L-Glutamate <=> CoA + N-Acetyl-L-glutamate (R00259, EC 2.3.1.1). Catalysed by amino-acid N-acetyltransferase: DET0457; glutamate N-acetyltransferase / amino-acid N-acetyltransferase: argJ (DET1256).
* N-Acetyl-L-glutamate <=> N-Acetyl-L-glutamate 5-phosphate. ATP + N-Acetyl-L-glutamate <=> ADP + N-Acetyl-L-glutamate 5-phosphate (R02649, EC 2.7.2.8). Catalysed by acetylglutamate kinase: argB (DET1257).
* 3-Phospho-D-glycerate <=> 3-Phospho-D-glyceroyl phosphate. ATP + 3-Phospho-D-glycerate <=> ADP + 3-Phospho-D-glyceroyl phosphate (R01512, EC 2.7.2.3). Catalysed by phosphoglycerate kinase: pgk (DET0744).
* 3-Phospho-D-glycerate <=> 3-Phosphonooxypyruvate. 3-Phospho-D-glycerate + NAD+ <=> 3-Phosphonooxypyruvate + NADH + H+ (R01513, EC 1.1.1.95). Catalysed by D-3-phosphoglycerate dehydrogenase / 2-oxoglutarate reductase: serA (DET0599).
* 2-(2'-Methylthio)ethylmalic acid <=> 3-(2'-Methylthio)ethylmalic acid (R08620, EC 4.2.1.170). Catalysed by 3-isopropylmalate/(R)-2-methylmalate dehydratase large subunit: DET0448, leuC.
* 2-Oxo-5-methylthiopentanoic acid <=> Homomethionine. 2-Oxo-5-methylthiopentanoic acid + L-Amino acid <=> Homomethionine + 2-Oxo acid (R08622, EC 2.6.1.-). Catalysed by branched-chain amino acid aminotransferase: ilvE.
* 2-Phospho-D-glycerate <=> Phosphoenolpyruvate. 2-Phospho-D-glycerate <=> Phosphoenolpyruvate + H2O (R00658, EC 4.2.1.11). Catalysed by enolase 1/2/3: eno (DET0593).
* 2-Phospho-D-glycerate <=> 3-Phospho-D-glycerate (R01518, EC 5.4.2.12). Catalysed by 2,3-bisphosphoglycerate-independent phosphoglycerate mutase: DET0743, DET1635.
* Ammonia <=> L-Glutamine. L-Glutamine + H2O <=> L-Glutamate + Ammonia (R00256, EC 3.5.1.2, 6.3.5.5). Catalysed by carbamoyl-phosphate synthase large subunit: carB; carbamoyl-phosphate synthase small subunit: carA; phosphoribosylformylglycinamidine synthase subunit PurQ / glutaminase: purQ (DET0378).
* L-Proline <=> (S)-1-Pyrroline-5-carboxylate. L-Proline + NAD+ <=> (S)-1-Pyrroline-5-carboxylate + NADH + H+ (R01248, EC 1.5.1.2). Catalysed by pyrroline-5-carboxylate reductase: proC (DET0193).
* L-Proline <=> (S)-1-Pyrroline-5-carboxylate. L-Proline + NADP+ <=> (S)-1-Pyrroline-5-carboxylate + NADPH + H+ (R01251, EC 1.5.1.2). Catalysed by pyrroline-5-carboxylate reductase: proC.
* Links 1-Acylglycerol and Glycerol. 1-Acylglycerol + H2O <=> Glycerol + Fatty acid (R01351, EC 3.1.1.23). Catalysed by acylglycerol lipase: DET0149.
* Phosphatidate <=> CDP-diacylglycerol. CTP + Phosphatidate <=> Diphosphate + CDP-diacylglycerol (R01799, EC 2.7.7.41). Catalysed by phosphatidate cytidylyltransferase: cdsA (DET0372).
* ADP <=> ATP. ATP + NDP <=> ADP + Nucleoside triphosphate (R00331, EC 2.7.4.6). Catalysed by nucleoside-diphosphate kinase: ndk (DET0394).
* L-Glutamate 5-semialdehyde <=> L-Glutamyl 5-phosphate. L-Glutamate 5-semialdehyde + Orthophosphate + NADP+ <=> L-Glutamyl 5-phosphate + NADPH + H+ (R03313, EC 1.2.1.41). Catalysed by glutamate-5-semialdehyde dehydrogenase: proA (DET1288).
* N-Acetyl-L-glutamate 5-semialdehyde <=> N-Acetyl-L-glutamate 5-phosphate. N-Acetyl-L-glutamate 5-semialdehyde + Orthophosphate + NADP+ <=> N-Acetyl-L-glutamate 5-phosphate + NADPH + H+ (R03443, EC 1.2.1.38). Catalysed by N-acetyl-gamma-glutamyl-phosphate reductase: argC (DET1626).
* sn-Glycerol 3-phosphate <=> Glycerone phosphate. sn-Glycerol 3-phosphate + NAD+ <=> Glycerone phosphate + NADH + H+ (R00842, EC 1.1.1.94). Catalysed by glycerol-3-phosphate dehydrogenase (NAD(P)+): gpsA (DET1397).
* sn-Glycerol 3-phosphate <=> Glycerone phosphate. sn-Glycerol 3-phosphate + NADP+ <=> Glycerone phosphate + NADPH + H+ (R00844, EC 1.1.1.94). Catalysed by glycerol-3-phosphate dehydrogenase (NAD(P)+): gpsA.
* sn-Glycerol 3-phosphate <=> 1-Acyl-sn-glycerol 3-phosphate. Acyl phosphate + sn-Glycerol 3-phosphate <=> 1-Acyl-sn-glycerol 3-phosphate + Orthophosphate (R12241, EC 2.3.1.275). Catalysed by acyl phosphate:glycerol-3-phosphate acyltransferase: DET0008, DET0965, DET1396, DET1445, DET1611.
* D-Ribulose 5-phosphate <=> D-Xylulose 5-phosphate (R01529, EC 5.1.3.1). Catalysed by ribulose-phosphate 3-epimerase: DET0642, DET0676.
* 2-Polyprenyl-6-methoxy-1,4-benzoquinone <=> 2-Polyprenyl-3-methyl-6-methoxy-1,4-benzoquinone. 2-Polyprenyl-6-methoxy-1,4-benzoquinone + S-Adenosyl-L-methionine <=> 2-Polyprenyl-3-methyl-6-methoxy-1,4-benzoquinone + S-Adenosyl-L-homocysteine (R08774). Catalysed by demethylmenaquinone methyltransferase / 2-methoxy-6-polyprenyl-1,4-benzoquinol methylase: DET0398, DET0399.
* D-Fructose 6-phosphate <=> D-Fructose 1,6-bisphosphate. ATP + D-Fructose 6-phosphate <=> ADP + D-Fructose 1,6-bisphosphate (R00756, EC 2.7.1.11). Catalysed by 6-phosphofructokinase 2: DET1346.
* D-Fructose 1,6-bisphosphate <=> Glycerone phosphate + D-Glyceraldehyde 3-phosphate (R01068, EC 4.1.2.13). Catalysed by fructose 1,6-bisphosphate aldolase/phosphatase: DET1225.
* D-Glyceraldehyde 3-phosphate <=> Glycerone phosphate (R01015, EC 5.3.1.1). Catalysed by triosephosphate isomerase (TIM): tpiA (DET0742).
* D-Glyceraldehyde 3-phosphate <=> 3-Phospho-D-glyceroyl phosphate. D-Glyceraldehyde 3-phosphate + Orthophosphate + NAD+ <=> 3-Phospho-D-glyceroyl phosphate + NADH + H+ (R01061, EC 1.2.1.12). Catalysed by glyceraldehyde 3-phosphate dehydrogenase (phosphorylating): gap (DET0590).
* D-Glyceraldehyde 3-phosphate + D-Fructose 6-phosphate <=> D-Erythrose 4-phosphate + D-Xylulose 5-phosphate. D-Fructose 6-phosphate + D-Glyceraldehyde 3-phosphate <=> D-Erythrose 4-phosphate + D-Xylulose 5-phosphate (R01067, EC 2.2.1.1). Catalysed by transketolase: tkt-1 (DET0644), tkt-2 (DET0678).
* D-Glyceraldehyde 3-phosphate + Sedoheptulose 7-phosphate <=> D-Xylulose 5-phosphate + D-Ribose 5-phosphate. Sedoheptulose 7-phosphate + D-Glyceraldehyde 3-phosphate <=> D-Ribose 5-phosphate + D-Xylulose 5-phosphate (R01641, EC 2.2.1.1). Catalysed by transketolase: tkt-1, tkt-2.
* D-Ribose 5-phosphate <=> 5-Phospho-alpha-D-ribose 1-diphosphate. ATP + D-Ribose 5-phosphate <=> AMP + 5-Phospho-alpha-D-ribose 1-diphosphate (R01049, EC 2.7.6.1). Catalysed by ribose-phosphate pyrophosphokinase: prs (DET0435).
* D-Ribose 5-phosphate <=> D-Ribulose 5-phosphate (R01056, EC 5.3.1.6). Catalysed by ribose 5-phosphate isomerase B: DET0643, DET0677.
* D-Glyceraldehyde 3-phosphate + Sedoheptulose 7-phosphate <=> D-Erythrose 4-phosphate + D-Fructose 6-phosphate. Sedoheptulose 7-phosphate + D-Glyceraldehyde 3-phosphate <=> D-Erythrose 4-phosphate + D-Fructose 6-phosphate (R08575, EC 2.2.1.2). Catalysed by transaldolase: DET1409.
* D-Fructose 6-phosphate <=> D-Fructose 1,6-bisphosphate. D-Fructose 1,6-bisphosphate + H2O <=> D-Fructose 6-phosphate + Orthophosphate (R00762, EC 3.1.3.11). Catalysed by fructose 1,6-bisphosphate aldolase/phosphatase: DET1225.
* Indole <=> L-Tryptophan. L-Serine + Indole <=> L-Tryptophan + H2O (R00674, EC 4.2.1.20). Catalysed by tryptophan synthase alpha chain: trpA; tryptophan synthase beta chain: trpB; tryptophan synthase beta chain: DET1035.
* Prephenate <=> 3-(4-Hydroxyphenyl)pyruvate. Prephenate + NAD+ <=> 3-(4-Hydroxyphenyl)pyruvate + CO2 + NADH + H+ (R01728, EC 1.3.1.12). Catalysed by prephenate dehydrogenase: DET0460.
* Isocitrate <=> 2-Oxoglutarate. Isocitrate + NAD+ <=> 2-Oxoglutarate + CO2 + NADH + H+ (R00709, EC 1.1.1.41). Catalysed by isocitrate dehydrogenase (NAD+): DET0450.
* (S)-Malate <=> Fumarate. (S)-Malate <=> Fumarate + H2O (R01082, EC 4.2.1.2). Catalysed by fumarate hydratase subunit alpha: DET0453; fumarate hydratase subunit beta: DET0454.
* alpha-D-Glucose 6-phosphate <=> beta-D-Glucose 6-phosphate (R02739, EC 5.3.1.9). Catalysed by glucose/mannose-6-phosphate isomerase: DET0509.
* alpha-D-Glucose 6-phosphate <=> beta-D-Fructose 6-phosphate (R02740, EC 5.3.1.9). Catalysed by glucose/mannose-6-phosphate isomerase: DET0509.
* alpha-D-Glucose 6-phosphate <=> D-Fructose 6-phosphate (R13199, EC 5.3.1.9). Catalysed by glucose/mannose-6-phosphate isomerase: DET0509.
* D-Glucose 6-phosphate <=> D-Glucose. ATP + D-Glucose <=> ADP + D-Glucose 6-phosphate (R00299, EC 2.7.1.2). Catalysed by glucokinase: DET0049.
* D-Glucose 6-phosphate <=> D-Fructose 6-phosphate (R00771, EC 5.3.1.9). Catalysed by glucose/mannose-6-phosphate isomerase: DET0509.
* D-Glucose 6-phosphate <=> 1D-myo-Inositol 3-phosphate (R07324, EC 5.5.1.4). Catalysed by myo-inositol-1-phosphate synthase: DET0979.
* Aminofructose 6-phosphate <=> Iminoerythrose 4-phosphate. Aminofructose 6-phosphate + D-Ribose 5-phosphate <=> Iminoerythrose 4-phosphate + Sedoheptulose 7-phosphate (R06590, EC 2.2.1.1). Catalysed by transketolase: tkt-1, tkt-2.
* AMP <=> ADP. ATP + AMP <=> 2 ADP (R00127, EC 2.7.4.3). Catalysed by adenylate kinase: adk (DET0495).
* IMP <=> 1-(5'-Phosphoribosyl)-5-formamido-4-imidazolecarboxamide. IMP + H2O <=> 1-(5'-Phosphoribosyl)-5-formamido-4-imidazolecarboxamide (R01127, EC 3.5.4.10). Catalysed by phosphoribosylaminoimidazolecarboxamide formyltransferase / IMP cyclohydrolase: purH (DET1417).
* IMP <=> Xanthosine 5'-phosphate. IMP + NAD+ + H2O <=> Xanthosine 5'-phosphate + NADH + H+ (R01130, EC 1.1.1.205). Catalysed by IMP dehydrogenase: DET0384.
* Xanthosine 5'-phosphate <=> Xanthine. Xanthosine 5'-phosphate + Diphosphate <=> Xanthine + 5-Phospho-alpha-D-ribose 1-diphosphate (R02142, EC 2.4.2.8). Catalysed by hypoxanthine phosphoribosyltransferase: hpt-1 (DET0749), hpt-2 (DET0792).
* Xanthosine 5'-phosphate <=> Xanthosine. Xanthosine 5'-phosphate + H2O <=> Xanthosine + Orthophosphate (R02719, EC 3.1.3.5). Catalysed by 5'/3'-nucleotidase: surE (DET0797).
* 5-Phosphoribosylamine <=> 5-Phospho-alpha-D-ribose 1-diphosphate. 5-Phosphoribosylamine + Diphosphate + L-Glutamate <=> L-Glutamine + 5-Phospho-alpha-D-ribose 1-diphosphate + H2O (R01072, EC 2.4.2.14). Catalysed by amidophosphoribosyltransferase: purF (DET1415).
* L-Leucine <=> 4-Methyl-2-oxopentanoate. L-Leucine + 2-Oxoglutarate <=> 4-Methyl-2-oxopentanoate + L-Glutamate (R01090, EC 2.6.1.42). Catalysed by branched-chain amino acid aminotransferase: ilvE.
* beta-D-Glucose <=> beta-D-Glucose 6-phosphate. ATP + beta-D-Glucose <=> ADP + beta-D-Glucose 6-phosphate (R01600, EC 2.7.1.2). Catalysed by glucokinase: DET0049.
* Apo-[acyl-carrier protein] <=> Acyl-carrier protein. CoA + Apo-[acyl-carrier protein] <=> Adenosine 3',5'-bisphosphate + Acyl-carrier protein (R01625, EC 2.7.8.7). Catalysed by holo-[acyl-carrier protein] synthase: acpS (DET0445).
* alpha-D-Glucose <=> alpha-D-Glucose 6-phosphate. ATP + alpha-D-Glucose <=> ADP + alpha-D-Glucose 6-phosphate (R01786, EC 2.7.1.2). Catalysed by glucokinase: DET0049.
* N-Acetylornithine <=> N-Acetyl-L-glutamate 5-semialdehyde. N-Acetylornithine + 2-Oxoglutarate <=> N-Acetyl-L-glutamate 5-semialdehyde + L-Glutamate (R02283, EC 2.6.1.11). Catalysed by acetylornithine/N-succinyldiaminopimelate aminotransferase: argD (DET1258).
* 5-Phosphoribosylamine <=> 5'-Phosphoribosylglycinamide. ATP + 5-Phosphoribosylamine + Glycine <=> ADP + Orthophosphate + 5'-Phosphoribosylglycinamide (R04144, EC 6.3.4.13). Catalysed by phosphoribosylamine---glycine ligase: purD (DET0838).
* 5'-Phosphoribosylglycinamide <=> 5'-Phosphoribosyl-N-formylglycinamide. 10-Formyltetrahydrofolate + 5'-Phosphoribosylglycinamide <=> Tetrahydrofolate + 5'-Phosphoribosyl-N-formylglycinamide (R04325, EC 2.1.2.2). Catalysed by phosphoribosylglycinamide formyltransferase 1: DET0712.
* 5'-Phosphoribosyl-N-formylglycinamide <=> 2-(Formamido)-N1-(5'-phosphoribosyl)acetamidine. ATP + 5'-Phosphoribosyl-N-formylglycinamide + L-Glutamine + H2O <=> ADP + Orthophosphate + 2-(Formamido)-N1-(5'-phosphoribosyl)acetamidine + L-Glutamate (R04463, EC 6.3.5.3). Catalysed by phosphoribosylformylglycinamidine synthase subunit PurQ / glutaminase: purQ; phosphoribosylformylglycinamidine synthase subunit PurSL: purL (DET0379).
* 2-(Formamido)-N1-(5'-phosphoribosyl)acetamidine <=> Aminoimidazole ribotide. ATP + 2-(Formamido)-N1-(5'-phosphoribosyl)acetamidine <=> ADP + Orthophosphate + Aminoimidazole ribotide (R04208, EC 6.3.3.1). Catalysed by phosphoribosylformylglycinamidine cyclo-ligase: purM (DET1416).
* 5-Carboxyamino-1-(5-phospho-D-ribosyl)imidazole <=> 1-(5-Phospho-D-ribosyl)-5-amino-4-imidazolecarboxylate (R07405, EC 5.4.99.18). Catalysed by 5-(carboxyamino)imidazole ribonucleotide mutase: purE (DET0839).
* 1-(5-Phospho-D-ribosyl)-5-amino-4-imidazolecarboxylate <=> 1-(5'-Phosphoribosyl)-5-amino-4-(N-succinocarboxamide)-imidazole. ATP + 1-(5-Phospho-D-ribosyl)-5-amino-4-imidazolecarboxylate + L-Aspartate <=> ADP + Orthophosphate + 1-(5'-Phosphoribosyl)-5-amino-4-(N-succinocarboxamide)-imidazole (R04591, EC 6.3.2.6). Catalysed by phosphoribosylaminoimidazole-succinocarboxamide synthase: purC (DET0841).
* 1-(5'-Phosphoribosyl)-5-amino-4-(N-succinocarboxamide)-imidazole <=> 1-(5'-Phosphoribosyl)-5-amino-4-imidazolecarboxamide. 1-(5'-Phosphoribosyl)-5-amino-4-(N-succinocarboxamide)-imidazole <=> Fumarate + 1-(5'-Phosphoribosyl)-5-amino-4-imidazolecarboxamide (R04559, EC 4.3.2.2). Catalysed by adenylosuccinate lyase: purB (DET0840).
* 1-(5'-Phosphoribosyl)-5-amino-4-imidazolecarboxamide <=> 1-(5'-Phosphoribosyl)-5-formamido-4-imidazolecarboxamide. 10-Formyltetrahydrofolate + 1-(5'-Phosphoribosyl)-5-amino-4-imidazolecarboxamide <=> Tetrahydrofolate + 1-(5'-Phosphoribosyl)-5-formamido-4-imidazolecarboxamide (R04560, EC 2.1.2.3). Catalysed by phosphoribosylaminoimidazolecarboxamide formyltransferase / IMP cyclohydrolase: purH.
* 2-Octaprenyl-6-methoxy-1,4-benzoquinone <=> 2-Octaprenyl-3-methyl-6-methoxy-1,4-benzoquinone. 2-Octaprenyl-6-methoxy-1,4-benzoquinone + S-Adenosyl-L-methionine <=> 2-Octaprenyl-3-methyl-6-methoxy-1,4-benzoquinone + S-Adenosyl-L-homocysteine (R04990). Catalysed by demethylmenaquinone methyltransferase / 2-methoxy-6-polyprenyl-1,4-benzoquinol methylase: DET0398, DET0399.

Other genes on the map:
* plsX (DET0543): fatty acid/phospholipid synthesis protein PlsX [K03621; EC 2.3.1.274]

Modules complete in this genome:
* Lysine biosynthesis, DAP aminotransferase pathway, aspartate => lysine (M00527)
* Valine/isoleucine biosynthesis, pyruvate => valine / 2-oxobutanoate => isoleucine (M00019)
* Cysteine biosynthesis, serine => cysteine (M00021)
* Tryptophan biosynthesis, chorismate => tryptophan (M00023)
* Leucine biosynthesis, 2-oxoisovalerate => 2-oxoisocaproate (M00432)

Related pathways:
* Glycolysis / Gluconeogenesis; Citrate cycle (TCA cycle); Pentose phosphate pathway; Ubiquinone and other terpenoid-quinone biosynthesis; Arginine biosynthesis; Purine metabolism; Alanine, aspartate and glutamate metabolism; Glycine, serine and threonine metabolism; Monobactam biosynthesis; Cysteine and methionine metabolism; Valine, leucine and isoleucine degradation; Valine, leucine and isoleucine biosynthesis; Lysine biosynthesis; Carbapenem biosynthesis; Histidine metabolism; Tryptophan metabolism; Phenylalanine, tyrosine and tryptophan biosynthesis; Novobiocin biosynthesis; Starch and sucrose metabolism; Streptomycin biosynthesis; Glycerophospholipid metabolism; Glyoxylate and dicarboxylate metabolism; Butanoate metabolism; Riboflavin metabolism; Pantothenate and CoA biosynthesis; Porphyrin metabolism; Terpenoid backbone biosynthesis
